Path2Models BMID000000141113: Novobiocin biosynthesis
Organism: Tetragenococcus halophilus (strain DSM 20338 / JCM 20259 / NCIMB 9735 / NBRC 12172)
2 reactions and 2 genes.
The model assigns no subsystems; reactions are grouped by the KEGG pathway of their KEGG reaction, so a group may be only a fragment of its pathway. Arrows are two-way because the pipeline did not curate directions.

1. Prephenate:NAD+ oxidoreductase(decarboxylating) (MNXR4402_i), EC 1.3.1.12, 1.3.1.43, 1.3.1.52
   prephenate + NAD(+) <=> NADH(2-) + CO(2) + 3-(4-hydroxyphenyl)pyruvate  (intracellular)
   Genes: TEH_14000 or MetaCyc_GJV6_1415_MONOMER

2. L-tyrosine:2-oxoglutarate aminotransferase (MNXR32524_i), EC 2.6.1.1, 2.6.1.5, 2.6.1.57, 2.6.1.9
   2-oxoglutarate + L-tyrosine zwitterion <=> 3-(4-hydroxyphenyl)pyruvate + L-glutamate  (intracellular)